Organism: Caenorhabditis elegans
Category: Metabolite Pathway / Metabolic

## Description
A triglyceride (TG, triacylglycerol, TAG, or triacylglyceride) is an ester derived from glycerol and three fatty acids. Triglycerides are the main constituents of body fat in humans and other animals, as well as vegetable fat (Wikipedia). De novo biosynthesis of triglycerides is also known as the phosphatidic acid pathway. All membrane-localized enzymes are coloured dark green in the image. First, dihydroxyacetone phosphate (or glycerone phosphate) from glycolysis is used by the cytoplasmic enzyme glycerol-3-phosphate dehydrogenase [NAD(+)] to synthesize sn-glycerol 3-phosphate. Second, the mitochondrial outer membrane enzyme glycerol-3-phosphate acyltransferase esterifies an acyl-group to the sn-1 position of sn-glycerol 3-phosphate to form 1-acyl-sn-glycerol 3-phosphate (lysophosphatidic acid or LPA). The next three steps are localized to the endoplasmic reticulum membrane. The enzyme 1-acyl-sn-glycerol-3-phosphate acyltransferase converts LPA into phosphatidic acid (1,2-diacyl-sn-glycerol 3-phosphate) by esterifying an acyl-group to the sn-2 position of the glycerol backbone. Next, phosphatidate phosphatase catalyzes the conversion of phosphatidic acid into diacylglycerol. Last, the enzyme diacylglycerol O-acyltransferase synthesizes triacylglycerol from diacylglycerol and a fatty acyl-CoA.

## Proteins
Probable glycerol-3-phosphate dehydrogenase 2 (gpdh-2, P34517); O-acyltransferase (mboa-2, Q9NCE1); LiPIN (Mammalian lipodystrophy associated) homolog (lpin-1, Q9XXT5); Putative 1-acyl-sn-glycerol-3-phosphate acyltransferase acl-1 (acl-1, Q93841); Probable glycerol-3-phosphate acyltransferase, mitochondrial (acl-6, Q22949)

## Metabolites
Coenzyme A; DG(i-17:0/i-17:0/0:0); Dihydroxyacetone phosphate; Glycerol 3-phosphate; Hydrogen Ion; Isoheptadecanoyl-CoA; LPA(i-17:0/0:0); NAD; NADH; PA(i-17:0/i-17:0); Phosphate; TG(i-17:0/i-17:0/18:3(9Z,12Z,15Z)); Water; alpha-Linolenoyl-CoA

## Reactions and transport
1. NADH + Dihydroxyacetone phosphate + Hydrogen Ion => NAD + Glycerol 3-phosphate; catalyst: Glycerol-3-phosphate dehydrogenase [NAD(+)], cytoplasmic (gpdh-2)
2. Isoheptadecanoyl-CoA + Glycerol 3-phosphate => Coenzyme A + LPA(i-17:0/0:0); catalyst: Probable glycerol-3-phosphate acyltransferase, mitochondrial (acl-6)
3. Transport: LPA(i-17:0/0:0) [Mitochondrial Outer Membrane] => LPA(i-17:0/0:0) [Endoplasmic Reticulum Membrane]
4. LPA(i-17:0/0:0) + Isoheptadecanoyl-CoA => Coenzyme A + PA(i-17:0/i-17:0); catalyst: Putative 1-acyl-sn-glycerol-3-phosphate acyltransferase acl-1 (acl-1)
5. Water + PA(i-17:0/i-17:0) => DG(i-17:0/i-17:0/0:0) + Phosphate; catalyst: LiPIN (Mammalian lipodystrophy associated) homolog (lpin-1)
6. DG(i-17:0/i-17:0/0:0) + alpha-Linolenoyl-CoA => TG(i-17:0/i-17:0/18:3(9Z,12Z,15Z)) + Coenzyme A; catalyst: O-acyltransferase (mboa-2)

## Linked pathways
Glycolysis via Dihydroxyacetone phosphate

## References
PMID 8944226, PMID 28978773, PMID 26121959, PMID 7906398, PMID 9851916, PMID 11171173

Pathway: De Novo Triacylglycerol Biosynthesis TG(i-17:0/i-17:0/18:3(9Z,12Z,15Z)) (SMP0085955, PW086974)